iCbu641_GSM_model_Clostridium_sp_IBUN_13A (danielpgp1012/Systems-Biology): Exchange and demand reactions
Organism: an organism or community that the file does not name
78 reactions.

Boundary reactions, extracellular, both ways: H2O; Oxygen; Orthophosphate; CO2; Ammonia; L-Glutamate; Manganese; Glycine; Zinc cation; Succinate; L-Lysine; L-Arginine; L-Glutamine; L-Serine; Copper; Ascorbate; L-Methionine; Calcium cation; L-Tryptophan; H+; Urea; L-Cysteine; Glycerol; L-Leucine; Methanol; D-Alanine; Putrescine; L-Proline; Cobalt ion; L-Valine; (S)-Lactate; Acetone; Potassium cation; Hydrogen; Nickel; Magnesium cation; L-Isoleucine; Cl-; Sodium cation; Propane-1,3-diol; 1-Butanol; Molybdate; Fe2+.

Boundary reactions, extracellular, enters the system: D-Glucose; Sulfate; Nitrite; Sucrose; D-Fructose; Biotin; D-Ribose; D-Galactose; D-Mannose; Pectin; Maltose; Lactose; L-Arabinose; D-Glucosamine; Mannitol; 4-Aminobenzoate; D-Sorbitol; alpha,alpha-Trehalose; Salicin; Galactitol; D-Xylose; 6-Deoxy-L-galactose; N-Acetylmuramate; D-Galactosamine; N-Acetyl-D-galactosamine; N-Acetyl-D-glucosamine; Arbutin; L-Sorbose; Cellobiose; Raffinose.

Boundary reactions, extracellular, leaves the system: Acetate; Formate; Butanoic acid; Ethanol; Biomass.